One subsystem of KBase model GCF_000014265.1, a genome-scale metabolic model of Trichodesmium erythraeum IMS101: 11 reactions and 6 genes.
The model file names no subsystems; reactions are grouped by the subsystem or pathway that their identifiers have in BiGG, VMH, KEGG or MetaCyc, so a group may be only a fragment of its pathway.

1. (R)-Pantoate:NADP+ 2-oxidoreductase, EC 1.1.1.169
   NADP + Pantoate ⇌ NADPH + H+ + 2-Dehydropantoate  (cytosol)
   Genes: TERY_RS20915

2. 5,10-Methylenetetrahydrofolate:3-methyl-2-oxobutanoate hydroxymethyltransferase, EC 2.1.2.11
   H2O + 3-Methyl-2-oxobutanoate + 5-10-Methylenetetrahydrofolate ⇌ Tetrahydrofolate + 2-Dehydropantoate  (cytosol)
   Genes: TERY_RS21370

3. 2,3-Dihydroxy-3-methylbutanoate:NADP+ oxidoreductase (isomerizing), EC 1.1.1.86
   NADPH + H+ + ALCTT ⇌ NADP + 2,3-Dihydroxy-isovalerate  (cytosol)
   Genes: TERY_RS20915

4. 2,3-Dihydroxy-3-methylbutanoate hydro-lyase, EC 4.2.1.9
   2,3-Dihydroxy-isovalerate → H2O + 3-Methyl-2-oxobutanoate  (cytosol)
   Genes: TERY_RS00080

5. CoA:apo-[acyl-carrier-protein] pantetheinephosphotransferase, EC 2.7.8.-, 2.7.8.7
   CoA + apo-ACP → Adenosine 3-5-bisphosphate + ACP  (cytosol)

6. ATP:pantothenate 4'-phosphotransferase, EC 2.7.1.33
   ATP + PAN → ADP + H+ + 4-phosphopantothenate  (cytosol)

7. (R)-4'-Phosphopantothenate:L-cysteine ligase, EC 6.3.2.5
   CTP + L-Cysteine + 4-phosphopantothenate → PPi + CMP + 2 H+ + (R)-4'-Phosphopantothenoyl-L-cysteine  (cytosol)
   Genes: TERY_RS12650

8. N-[(R)-4'-Phosphopantothenoyl]-L-cysteine carboxy-lyase, EC 4.1.1.36
   H+ + (R)-4'-Phosphopantothenoyl-L-cysteine → CO2 + Phosphopantetheine  (cytosol)
   Genes: TERY_RS12650

9. ATP:pantetheine-4'-phosphate adenylyltransferase, EC 2.7.7.3
   ATP + Phosphopantetheine ⇌ PPi + Dephospho-CoA  (cytosol)
   Genes: TERY_RS07285

10. ATP:dephospho-CoA 3'-phosphotransferase, EC 2.7.1.24
   ATP + Dephospho-CoA → ADP + CoA + H+  (cytosol)
   Genes: TERY_RS01675

11. (R)-4'-Phosphopantothenate:L-cysteine ligase, EC 6.3.2.5, 6.3.2.51
   ATP + L-Cysteine + 4-phosphopantothenate → PPi + AMP + 2 H+ + (R)-4'-Phosphopantothenoyl-L-cysteine  (cytosol)
   Genes: TERY_RS12650

Genes: TERY_RS12650, TERY_RS00080, TERY_RS01675, TERY_RS07285, TERY_RS20915, TERY_RS21370

Subsystem: Pantothenate and CoA biosynthesis